AGORA2 Staphylococcus epidermidis NIHLM001: Glycerophospholipid metabolism (part 2 of 2)
Organism: Staphylococcus epidermidis NIHLM001
177 reactions and 67 genes.

89. isohexadecanoyl-1-acylglycerol-3-phosphate O-acyltransferase (ACOAAGPATI16), EC 2.3.1.51
   1-isohexadecanoyl-sn-glycerol 3-phosphate (14-methyl-pentadecanoyl, iso-C16) + fa6coa,Iso-C16:0 CoA Isohexadecanoyl-CoA → CoA + H+ + 1,2-diisohexadecanoyl-sn-glycerol 3-phosphate (14-methyl-pentadecanoyl, iso-C16)  (cytosol)
   Genes: HMPREF9975_RS04270 or WP_002503623.1

90. isohexadecanoyl-phosphatidate cytidylyltransferase (DASYNI16), EC 2.7.7.41
   CTP + H+ + 1,2-diisohexadecanoyl-sn-glycerol 3-phosphate (14-methyl-pentadecanoyl, iso-C16) → CDP-1,2-diisohexadecanoylglycerol (14-methyl-pentadecanoyl, iso-C16) + Diphosphate  (cytosol)
   Genes: EQW00_RS07940 [WP_001829499.1] or HMPREF9975_RS07140

91. isohexadecanoyl-CDPdiacylglycerolsn-glycerol-3-phosphate 3-phosphatidyltransferase (PGSAI16), EC 2.7.8.5
   CDP-1,2-diisohexadecanoylglycerol (14-methyl-pentadecanoyl, iso-C16) + Glycerol 3-phosphate → CMP + H+ + Phosphatidylglycerophosphate (14-methylpentadecanoyl, iso-C16)  (cytosol)
   Genes: HMPREF9975_RS07245 or WP_002503396.1

92. isoheptadecanoyl-glycerol-3-phosphate O-acyltransferase (G3PATI17), EC 2.3.1.15
   Glycerol 3-phosphate + fa11coa, Iso-C17:0 CoA Isoheptadecanoyl-CoA → 1-isoheptadecanoyl-sn-glycerol 3-phosphate (15-methyl-hexadecanoyl, iso-C17) + CoA  (cytosol)
   Genes: plsY [WP_002439653.1] or (HMPREF9975_RS06985 and HMPREF9975_RS03600)

93. isoheptadecanoyl-1-acylglycerol-3-phosphate O-acyltransferase (ACOAAGPATI17), EC 2.3.1.51
   1-isoheptadecanoyl-sn-glycerol 3-phosphate (15-methyl-hexadecanoyl, iso-C17) + fa11coa, Iso-C17:0 CoA Isoheptadecanoyl-CoA → CoA + 1,2-diisoheptadecanoyl-sn-glycerol 3-phosphate (15-methyl-hexadecanoyl, iso-C17)  (cytosol)
   Genes: WP_002503623.1 or HMPREF9975_RS04270

94. isoheptadecanoyl-phosphatidate cytidylyltransferase (DASYNI17), EC 2.7.7.41
   CTP + H+ + 1,2-diisoheptadecanoyl-sn-glycerol 3-phosphate (15-methyl-hexadecanoyl, iso-C17) → CDP-1,2-diisoheptadecanoylglycerol (15-methyl-hexadecanoyl, iso-C17) + Diphosphate  (cytosol)
   Genes: HMPREF9975_RS07140 or EQW00_RS07940 [WP_001829499.1]

95. isoheptadecanoyl-CDPdiacylglycerolsn-glycerol-3-phosphate 3-phosphatidyltransferase (PGSAI17), EC 2.7.8.5
   CDP-1,2-diisoheptadecanoylglycerol (15-methyl-hexadecanoyl, iso-C17) + Glycerol 3-phosphate → CMP + H+ + Phosphatidylglycerophosphate (15-methyl-hexadecanoyl, iso-C17)  (cytosol)
   Genes: WP_002503396.1 or HMPREF9975_RS07245

96. isoheptadecanoyl-Phosphatidylglycerophosphate phosphohydrolase (PGPPI17), EC 3.1.3.27
   H2O + Phosphatidylglycerophosphate (15-methyl-hexadecanoyl, iso-C17) → Phosphatidylglycerol (15-methyl-hexadecanoyl, iso-C17) + phosphate  (cytosol)

97. isoheptadecanoyl-CDPdiacylglycerol-serine O-phosphatidyltransferase (PSSAI17), EC 2.7.8.8
   CDP-1,2-diisoheptadecanoylglycerol (15-methyl-hexadecanoyl, iso-C17) + L-serine → CMP + H+ + Phosphatidylserine (15-methyl-hexadecanoyl, iso-C17)  (cytosol)

98. isoheptadecanoyl-phosphatidylserine decarboxylase (PSDI17), EC 4.1.1.65
   H+ + Phosphatidylserine (15-methyl-hexadecanoyl, iso-C17) → CO2 + Phosphatidylethanolamine (15-methyl-hexadecanoyl, iso-C17)  (cytosol)

99. isoheptadecanoyl-phosphatidic acid phosphatase (PAI17P), EC 3.1.3.4
   H2O + 1,2-diisoheptadecanoyl-sn-glycerol 3-phosphate (15-methyl-hexadecanoyl, iso-C17) → 1,2-Diisoheptadecanoyl-sn-glycerol + phosphate  (cytosol)

100. isoheptadecanoyl-Diacylglycerol kinase (IHDGK), EC 2.7.1.107
   1,2-Diisoheptadecanoyl-sn-glycerol + ATP → ADP + H+ + 1,2-diisoheptadecanoyl-sn-glycerol 3-phosphate (15-methyl-hexadecanoyl, iso-C17)  (cytosol)
   Genes: EQW00_RS06400 [WP_001831257.1] or WP_001830377.1 or HMPREF9975_RS10170

101. glycerol-3-phosphate cytidylyltransferase (G3PCT), EC 2.7.7.39
   CTP + Glycerol 3-phosphate + H+ → CDPglycerol + Diphosphate  (cytosol)
   Genes: HMPREF9975_RS11950 or tagD [WP_001833002.1]

102. Glycerol-3-Phosphate Dehydrogenase (NAD) (G3PD1), EC 1.1.1.94
   Glycerol 3-phosphate + NAD+ ⇌ Dihydroxyacetone phosphate + H+ + NADH  (cytosol)
   Genes: HMPREF9975_RS10605 or HMPREF9975_RS10605

103. Alkaline Phosphatase (ALKP), EC 3.1.3.1
   Dihydroxyacetone phosphate + H2O → glycerone + phosphate  (cytosol)
   Genes: uptA [WP_001831584.1] or EQW00_RS01715 [WP_002456720.1] or HMPREF9975_RS09150

104. glycerol-3-phosphate dehydrogenase (NADP) (G3PD2), EC 1.1.1.94
   Glycerol 3-phosphate + NADP+ → Dihydroxyacetone phosphate + H+ + NADPH  (cytosol)
   Genes: HMPREF9975_RS10605 or HMPREF9975_RS10605

105. glycerol-3-phosphate dehydrogenase (ubiquinone-8) (G3PD5), EC 1.1.99.5
   Glycerol 3-phosphate + Ubiquinone-8 → Dihydroxyacetone phosphate + Ubiquinol-8  (cytosol)
   Genes: WP_002502380.1

106. glycerol-3-phosphate dehydrogenase (menaquinone-8) (G3PD6), EC 1.1.99.5
   Glycerol 3-phosphate + Menaquinone 8 → Dihydroxyacetone phosphate + Menaquinol 8  (cytosol)
   Genes: HMPREF9975_RS03355 or WP_002439581.1

107. glycerol-3-phosphate dehydrogenase (demethylmenaquinone-8) (G3PD7), EC 1.1.99.5
   2-Demethylmenaquinone 8 + Glycerol 3-phosphate → 2-Demethylmenaquinol 8 + Dihydroxyacetone phosphate  (cytosol)
   Genes: HMPREF9975_RS03355 or WP_002439581.1

108. glycerol 3 phosphate dehydrogenase FAD irreversible (G3PD8i)
   FAD + Glycerol 3-phosphate → Dihydroxyacetone phosphate + FADH2  (cytosol)
   Genes: (HMPREF9975_RS03355 or WP_002439581.1) or WP_002502380.1

109. Glycerophosphodiester glycerophosphohydrolase (GPDGPH)
   Glycerophosphodiester + H2O ⇌ Glycerol 3-phosphate + H+ + alcohol  (cytosol)
   Genes: WP_002503621.1

110. Phosphatidylserine syntase (n-C18:0) (PSSA180), EC 2.7.8.8
   CDP-1,2-dioctadecanoylglycerol + L-serine → CMP + H+ + phosphatidylserine (dioctadecanoyl, n-C18:0)  (cytosol)

111. Phosphatidylserine decarboxylase (n-C18:0) (PSD180), EC 4.1.1.65
   H+ + phosphatidylserine (dioctadecanoyl, n-C18:0) → CO2 + phosphatidylethanolamine (dioctadecanoyl, n-C18:0)  (cytosol)

112. anteisopentadecanoyl-UDP-glucosyltransferase (monoglucosyl) (AIPDUDPMG)
   1,2-Dianteisopentadecanoyl-sn-glycerol + UDPglucose ⇌ H+ + Monoglucosyl-1,2 dianteisopentadecanoylglycerol + UDP  (cytosol)
   Genes: HMPREF9975_RS10990

113. anteisopentadecanoyl-UDP-glucosyltransferase (diglucosyl) (AIPDUDPG)
   Monoglucosyl-1,2 dianteisopentadecanoylglycerol + UDPglucose ⇌ Diglucosyl-1,2 dianteisopentadecanoylglycerol + H+ + UDP  (cytosol)
   Genes: HMPREF9975_RS10990

114. N-Acyl-L-amino-acid amidohydrolase (ALAAH)
   N-Acyl-L-amino acid + H2O ⇌ R total + H+ + L-2-Amino acid  (cytosol)
   Genes: WP_002503250.1 or EQW00_RS01085 [WP_001830510.1]

115. 1,2-Diacyl-3-beta-D-galactosyl-sn-glycerol acylhydrolase (DABGGAH)
   D-Galactosyldiacylglycerol + 2 H2O ⇌ Galactosylglycerol + 2 R total + 2 H+  (cytosol)
   Genes: HMPREF9975_RS06140 or HMPREF9975_RS05995

116. apolipoprotein N acyl transferase (APAT), EC 2.3.1.-
   Acetyl-CoA + H2O + 2,3,4,5-Tetrahydrodipicolinate ⇌ N Acetyl L 2 amino 6 oxopimelate + CoA  (cytosol)
   Genes: 979219.3.296.peg

117. 6-carboxyhexanoate-CoA ligase (CHCOAL), EC 6.2.1.14
   ATP + CoA + Pimelate → AMP + Pimeloyl-CoA + Diphosphate  (cytosol)

118. CTP:D-fructose-6-phosphate 1-phosphotransferase (CTPF6PT)
   CTP + D-Fructose 6-phosphate ⇌ CDP + D-Fructose 1,6-bisphosphate + H+  (cytosol)
   Genes: HMPREF9975_RS11625 or WP_002469116.1 or HMPREF9975_RS11620

119. diacylglycerol kinase (n-C12:0) (DAGK120), EC 2.7.1.107
   1,2-Diacyl-sn-glycerol (didodecanoyl, n-C12:0) + ATP → ADP + H+ + 1,2-didodecanoyl-sn-glycerol 3-phosphate  (cytosol)
   Genes: EQW00_RS06400 [WP_001831257.1] or WP_001830377.1 or HMPREF9975_RS10170

120. diacylglycerol kinase (n-C14:0) (DAGK140), EC 2.7.1.107
   1,2-Diacyl-sn-glycerol (ditetradecanoyl, n-C14:0) + ATP → ADP + H+ + 1,2-ditetradecanoyl-sn-glycerol 3-phosphate  (cytosol)
   Genes: WP_001830377.1 or EQW00_RS06400 [WP_001831257.1] or HMPREF9975_RS10170

121. diacylglycerol kinase (n-C14:1) (DAGK141), EC 2.7.1.107
   1,2-Diacyl-sn-glycerol (ditetradec-7-enoyl, n-C14:1) + ATP → ADP + H+ + 1,2-ditetradec-7-enoyl-sn-glycerol 3-phosphate  (cytosol)
   Genes: HMPREF9975_RS10170 or EQW00_RS06400 [WP_001831257.1] or WP_001830377.1

122. diacylglycerol kinase (n-C16:0) (DAGK160), EC 2.7.1.107
   1,2-Diacyl-sn-glycerol (dihexadecanoyl, n-C16:0) + ATP → ADP + H+ + 1,2-dihexadecanoyl-sn-glycerol 3-phosphate  (cytosol)
   Genes: WP_001830377.1 or EQW00_RS06400 [WP_001831257.1] or HMPREF9975_RS10170

123. diacylglycerol kinase (n-C16:1) (DAGK161), EC 2.7.1.107
   1,2-Diacyl-sn-glycerol (dihexadec-9-enoyl, n-C16:1) + ATP → ADP + H+ + 1,2-dihexadec-9-enoyl-sn-glycerol 3-phosphate  (cytosol)
   Genes: EQW00_RS06400 [WP_001831257.1] or WP_001830377.1 or HMPREF9975_RS10170

124. diacylglycerol kinase (n-C18:1) (DAGK181), EC 2.7.1.107
   1,2-Diacyl-sn-glycerol (dioctadec-11-enoyl, n-C18:1) + ATP → ADP + H+ + 1,2-dioctadec-11-enoyl-sn-glycerol 3-phosphate  (cytosol)
   Genes: EQW00_RS06400 [WP_001831257.1] or WP_001830377.1 or HMPREF9975_RS10170

125. Ethanolamine-Phosphate Cytidylyltransferase (EPCTX), EC 2.7.7.14
   (2-Aminoethyl)phosphonate + CTP + H+ → CMP-2-aminoethylphosphonate + Diphosphate  (cytosol)
   Genes: HMPREF9975_RS10055

126. Glycerol 1,2-cyclic phosphate 2-glycerophosphohydrolase (GCPGPH)
   Glycerol 1,2-cyclic phosphate + H2O ⇌ DL-Glyceryl 1-phosphate  (cytosol)
   Genes: WP_002503621.1

127. Glycerophosphodiester Phosphodiesterase (Glycerophosphocholine) (GPDDA1), EC 3.1.4.2, 3.1.4.46
   sn-Glycero-3-phosphocholine + H2O → Choline + Glycerol 3-phosphate + H+  (cytosol)
   Genes: (WP_002503097.1 or HMPREF9975_RS11345 or WP_002467855.1 or HMPREF9975_RS04300) or HMPREF9975_RS06200 or WP_002503621.1

128. Choline dehydrogenase (NADP) (CHOLDH)
   Choline + NADP+ ⇌ betaine aldehyde + H+ + NADPH  (cytosol)
   Genes: HMPREF9975_RS00590 or WP_002503883.1 or HMPREF9975_RS11190 or HMPREF9975_RS04410 or WP_002503206.1

129. Choline Kinase (CHOLK), EC 2.7.1.32
   ATP + Choline → ADP + choline phosphate(1-) + H+  (cytosol)
   Genes: WP_002503100.1 or HMPREF9975_RS11260

130. Phosphatidylcholine:Sterol O-Acyltransferase (HMR_0634), EC 2.3.1.43
   cholesterol + Phosphatidylcholine → lysophosphatidylcholine + cholesterol ester  (cytosol)
   Genes: WP_002503533.1 or HMPREF9975_RS05720

131. Lysolecithin 2,3-acylmutase (LPCHOL23AM)
   2-Acyl-Sn-Glycero-3-Phosphocholine ⇌ lysophosphatidylcholine  (cytosol)
   Genes: glmM [WP_002457133.1] or HMPREF9975_RS07615 or HMPREF9975_RS00180

132. Lysoplasmalogen Ethanolamine Phosphohydrolase (HMR_7606), EC 3.1.4.38
   1-(1-Alkenyl)-Sn-Glycero-3-Phosphoethanolamine + H2O → 1-(1-Alkenyl)-Sn-Glycerol + O-phosphonatoethanaminium(1-) + H+  (cytosol)
   Genes: WP_032604779.1

133. Phosphoethanolamine Cytidyltransferase (PETHCT), EC 2.7.7.14
   CTP + O-phosphonatoethanaminium(1-) + H+ → CDP-ethanolamine(1-) + Diphosphate  (cytosol)
   Genes: HMPREF9975_RS10055

134. Alkyl Acylglycerol Phosphoethanolamine Transferase (AGLPET)
   1-alkyl 2-acylglycerol + CDP-ethanolamine(1-) + H+ → 1-alkyl 2-acylglycerol 3-phosphoethanolamine + CMP + H2O  (cytosol)
   Genes: WP_002503085.1 or HMPREF9975_RS11525

135. S-Adenosyl-L-Methionine:Ethanolamine-Phosphate N-Methyltransferase (r0480), EC 2.1.1.103
   S-Adenosyl-L-methionine + O-phosphonatoethanaminium(1-) ⇌ N-methylethanolaminium phosphate(1-) + S-Adenosyl-L-homocysteine + H+  (cytosol)
   Genes: cobA [WP_002438313.1]

136. CTP:N-methylethanolamine-phosphate cytidylyltransferase (MEAPCT)
   N-methylethanolaminium phosphate(1-) + CTP + H+ ⇌ CDP-N-methylethanolamine + Diphosphate  (cytosol)
   Genes: HMPREF9975_RS11595 or EQW00_RS11040 [WP_001832311.1]

137. anteisopentadecanoyl-Diacylglycerol kinase (IAPDGK), EC 2.7.1.107
   1,2-Dianteisopentadecanoyl-sn-glycerol + ATP → ADP + H+ + 1,2-dianteisopentadecanoyl-sn-glycerol 3-phosphate (12-methyl-tetradecanoyl, anteiso-C15)  (cytosol)
   Genes: HMPREF9975_RS10170 or EQW00_RS06400 [WP_001831257.1] or WP_001830377.1

138. isohexadecanoyl-Diacylglycerol kinase (IHXDGK), EC 2.7.1.107
   1,2-Diisohexadecanoyl-sn-glycerol + ATP → ADP + H+ + 1,2-diisohexadecanoyl-sn-glycerol 3-phosphate (14-methyl-pentadecanoyl, iso-C16)  (cytosol)
   Genes: WP_001830377.1 or EQW00_RS06400 [WP_001831257.1] or HMPREF9975_RS10170

139. isopentadecanoyl-Diacylglycerol kinase (IPDGK), EC 2.7.1.107
   1,2-Diisopentadecanoyl-sn-glycerol + ATP → ADP + H+ + 1,2-diisopentadecanoyl-sn-glycerol 3-phosphate (13-methyl-tetradecanoyl, iso-C15)  (cytosol)
   Genes: HMPREF9975_RS10170 or WP_001830377.1 or EQW00_RS06400 [WP_001831257.1]

140. isotetradecanoyl-Diacylglycerol kinase (ITDGK), EC 2.7.1.107
   1,2-Diisotetradecanoyl-sn-glycerol + ATP → ADP + H+ + 1,2-diisotetradecanoyl-sn-glycerol 3-phosphate (12-methyl-tridecanoyl, iso-C14)  (cytosol)
   Genes: HMPREF9975_RS10170 or EQW00_RS06400 [WP_001831257.1] or WP_001830377.1

141. Lysophospholipase L1 (2-acylglycerophosphoethanolamine, n-C12:0) (LPLIPAL1E120), EC 3.1.1.5
   1-Acyl-sn-glycero-3-phosphoethanolamine (n-C12:0) + H2O → laurate + sn-Glycero-3-phosphoethanolamine + H+  (cytosol)
   Genes: HMPREF9975_RS04125 or HMPREF9975_RS03360 or WP_002468019.1 or WP_002489440.1

142. Glycerophosphodiester phosphodiesterase (Glycerophosphoethanolamine) (GPDDA2), EC 3.1.4.46
   sn-Glycero-3-phosphoethanolamine + H2O → Ethanolamine + Glycerol 3-phosphate + H+  (cytosol)
   Genes: (HMPREF9975_RS04300 or WP_002467855.1 or HMPREF9975_RS11345 or WP_002503097.1) or HMPREF9975_RS06200 or WP_002503621.1

143. Lysophospholipase L1 (2-acylglycerophosphoethanolamine, n-C14:0) (LPLIPAL1E140), EC 3.1.1.5
   1-Acyl-sn-glycero-3-phosphoethanolamine (n-C14:0) + H2O → sn-Glycero-3-phosphoethanolamine + H+ + tetradecanoate (n-C14:0)  (cytosol)
   Genes: WP_002468019.1 or HMPREF9975_RS03360 or HMPREF9975_RS04125 or WP_002489440.1

144. Lysophospholipase L1 (2-acylglycerophosphoethanolamine, n-C14:1) (LPLIPAL1E141), EC 3.1.1.5
   1-Acyl-sn-glycero-3-phosphoethanolamine (n-C14:1) + H2O → sn-Glycero-3-phosphoethanolamine + H+ + tetradecenoate (n-C14:1)  (cytosol)
   Genes: WP_002489440.1 or HMPREF9975_RS04125 or HMPREF9975_RS03360 or WP_002468019.1

145. Lysophospholipase L1 (2-acylglycerophosphoethanolamine, n-C16:0) (LPLIPAL1E160), EC 3.1.1.5
   1-Acyl-sn-glycero-3-phosphoethanolamine (n-C16:0) + H2O → sn-Glycero-3-phosphoethanolamine + H+ + Hexadecanoate (n-C16:0)  (cytosol)
   Genes: WP_002489440.1 or HMPREF9975_RS03360 or WP_002468019.1 or HMPREF9975_RS04125

146. Lysophospholipase L1 (2-acylglycerophosphoethanolamine, n-C16:1) (LPLIPAL1E161), EC 3.1.1.5
   1-Acyl-sn-glycero-3-phosphoethanolamine (n-C16:1) + H2O → sn-Glycero-3-phosphoethanolamine + H+ + Hexadecenoate (n-C16:1)  (cytosol)
   Genes: WP_002489440.1 or WP_002468019.1 or HMPREF9975_RS03360 or HMPREF9975_RS04125

147. Lysophospholipase L1 (2-acylglycerophosphoethanolamine, n-C18:0) (LPLIPAL1E180), EC 3.1.1.5
   1-Acyl-sn-glycero-3-phosphoethanolamine (n-C18:0) + H2O → sn-Glycero-3-phosphoethanolamine + H+ + octadecanoate (n-C18:0)  (cytosol)
   Genes: WP_002468019.1 or HMPREF9975_RS03360 or HMPREF9975_RS04125 or WP_002489440.1

148. Lysophospholipase L1 (2-acylglycerophosphoethanolamine, n-C18:1) (LPLIPAL1E181), EC 3.1.1.5
   1-Acyl-sn-glycero-3-phosphoethanolamine (n-C18:1) + H2O → sn-Glycero-3-phosphoethanolamine + H+ + octadecenoate (n-C18:1)  (cytosol)
   Genes: WP_002489440.1 or HMPREF9975_RS04125 or HMPREF9975_RS03360 or WP_002468019.1

149. Lysophospholipase L1 (2-acylglycerophosphoglycerol, n-C12:0) (LPLIPAL1G120), EC 3.1.1.5
   1-Acyl-sn-glycero-3-phosphoglycerol (n-C12:0) + H2O → laurate + Glycerophosphoglycerol + H+  (cytosol)
   Genes: WP_002489440.1 or HMPREF9975_RS03360 or WP_002468019.1 or HMPREF9975_RS04125

150. Glycerophosphodiester phosphodiesterase (Glycerophosphoglycerol) (GPDDA4), EC 3.1.4.46
   Glycerophosphoglycerol + H2O → Glycerol 3-phosphate + Glycerol + H+  (cytosol)
   Genes: (WP_002503097.1 or HMPREF9975_RS11345 or WP_002467855.1 or HMPREF9975_RS04300) or HMPREF9975_RS06200

151. Lysophospholipase L1 (2-acylglycerophosphoglycerol, n-C14:0) (LPLIPAL1G140), EC 3.1.1.5
   1-Acyl-sn-glycero-3-phosphoglycerol (n-C14:0) + H2O → Glycerophosphoglycerol + H+ + tetradecanoate (n-C14:0)  (cytosol)
   Genes: WP_002489440.1 or HMPREF9975_RS04125 or WP_002468019.1 or HMPREF9975_RS03360

152. Lysophospholipase L1 (2-acylglycerophosphoglycerol, n-C14:1) (LPLIPAL1G141), EC 3.1.1.5
   1-Acyl-sn-glycero-3-phosphoglycerol (n-C14:1) + H2O → Glycerophosphoglycerol + H+ + tetradecenoate (n-C14:1)  (cytosol)
   Genes: WP_002489440.1 or HMPREF9975_RS04125 or WP_002468019.1 or HMPREF9975_RS03360

153. Lysophospholipase L1 (2-acylglycerophosphoglycerol, n-C16:0) (LPLIPAL1G160), EC 3.1.1.5
   1-Acyl-sn-glycero-3-phosphoglycerol (n-C16:0) + H2O → Glycerophosphoglycerol + H+ + Hexadecanoate (n-C16:0)  (cytosol)
   Genes: WP_002489440.1 or HMPREF9975_RS04125 or WP_002468019.1 or HMPREF9975_RS03360

154. Lysophospholipase L1 (2-acylglycerophosphoglycerol, n-C16:1) (LPLIPAL1G161), EC 3.1.1.5
   1-Acyl-sn-glycero-3-phosphoglycerol (n-C16:1) + H2O → Glycerophosphoglycerol + H+ + Hexadecenoate (n-C16:1)  (cytosol)
   Genes: HMPREF9975_RS04125 or WP_002468019.1 or HMPREF9975_RS03360 or WP_002489440.1

155. Lysophospholipase L1 (2-acylglycerophosphoglycerol, n-C18:0) (LPLIPAL1G180), EC 3.1.1.5
   1-Acyl-sn-glycero-3-phosphoglycerol (n-C18:0) + H2O → Glycerophosphoglycerol + H+ + octadecanoate (n-C18:0)  (cytosol)
   Genes: WP_002489440.1 or HMPREF9975_RS03360 or WP_002468019.1 or HMPREF9975_RS04125

156. Lysophospholipase L1 (2-acylglycerophosphoglycerol, n-C18:1) (LPLIPAL1G181), EC 3.1.1.5
   1-Acyl-sn-glycero-3-phosphoglycerol (n-C18:1) + H2O → Glycerophosphoglycerol + H+ + octadecenoate (n-C18:1)  (cytosol)
   Genes: WP_002489440.1 or HMPREF9975_RS04125 or HMPREF9975_RS03360 or WP_002468019.1

157. Lysophospholipase L2 (2-acylglycerophosphotidate, n-C12:0) (LPLIPAL2A120), EC 3.1.1.5
   2-dodecanoyl-sn-glycerol 3-phosphate + H2O → laurate + Glycerol 3-phosphate + 2 H+  (cytosol)
   Genes: HMPREF9975_RS04125 or WP_002468019.1 or HMPREF9975_RS03360 or WP_002489440.1

158. Lysophospholipase L2 (2-acylglycerophosphotidate, n-C14:0) (LPLIPAL2A140), EC 3.1.1.5
   2-tetradecanoyl-sn-glycerol 3-phosphate + H2O → Glycerol 3-phosphate + 2 H+ + tetradecanoate (n-C14:0)  (cytosol)
   Genes: WP_002468019.1 or HMPREF9975_RS03360 or HMPREF9975_RS04125 or WP_002489440.1

159. Lysophospholipase L2 (2-acylglycerophosphotidate, n-C14:1) (LPLIPAL2A141), EC 3.1.1.5
   2-tetradec-7-enoyl-sn-glycerol 3-phosphate + H2O → Glycerol 3-phosphate + 2 H+ + tetradecenoate (n-C14:1)  (cytosol)
   Genes: HMPREF9975_RS04125 or WP_002468019.1 or HMPREF9975_RS03360 or WP_002489440.1

160. Lysophospholipase L2 (2-acylglycerophosphotidate, n-C16:0) (LPLIPAL2A160), EC 3.1.1.5
   2-hexadecanoyl-sn-glycerol 3-phosphate + H2O → Glycerol 3-phosphate + 2 H+ + Hexadecanoate (n-C16:0)  (cytosol)
   Genes: WP_002489440.1 or WP_002468019.1 or HMPREF9975_RS03360 or HMPREF9975_RS04125

161. Lysophospholipase L2 (2-acylglycerophosphotidate, n-C16:1) (LPLIPAL2A161), EC 3.1.1.5
   2-hexadec-9-enoyl-sn-glycerol 3-phosphate + H2O → Glycerol 3-phosphate + 2 H+ + Hexadecenoate (n-C16:1)  (cytosol)
   Genes: WP_002489440.1 or HMPREF9975_RS04125 or HMPREF9975_RS03360 or WP_002468019.1

162. Lysophospholipase L2 (2-acylglycerophosphotidate, n-C18:0) (LPLIPAL2A180), EC 3.1.1.5
   2-octadecanoyl-sn-glycerol 3-phosphate + H2O → Glycerol 3-phosphate + 2 H+ + octadecanoate (n-C18:0)  (cytosol)
   Genes: WP_002468019.1 or HMPREF9975_RS03360 or HMPREF9975_RS04125 or WP_002489440.1

163. Lysophospholipase L2 (2-acylglycerophosphotidate, n-C18:1) (LPLIPAL2A181), EC 3.1.1.5
   2-octadec-11-enoyl-sn-glycerol 3-phosphate + H2O → Glycerol 3-phosphate + 2 H+ + octadecenoate (n-C18:1)  (cytosol)
   Genes: WP_002468019.1 or HMPREF9975_RS03360 or HMPREF9975_RS04125 or WP_002489440.1

164. Lysophospholipase L2 (2-acylglycerophosphoethanolamine, n-C12:0) (LPLIPAL2E120), EC 3.1.1.5
   2-Acyl-sn-glycero-3-phosphoethanolamine (n-C12:0) + H2O → laurate + sn-Glycero-3-phosphoethanolamine + H+  (cytosol)
   Genes: WP_002489440.1 or HMPREF9975_RS03360 or WP_002468019.1 or HMPREF9975_RS04125

165. Lysophospholipase L2 (2-acylglycerophosphoethanolamine, n-C14:0) (LPLIPAL2E140), EC 3.1.1.5
   2-Acyl-sn-glycero-3-phosphoethanolamine (n-C14:0) + H2O → sn-Glycero-3-phosphoethanolamine + H+ + tetradecanoate (n-C14:0)  (cytosol)
   Genes: WP_002489440.1 or HMPREF9975_RS04125 or WP_002468019.1 or HMPREF9975_RS03360

166. Lysophospholipase L2 (2-acylglycerophosphoethanolamine, n-C14:1) (LPLIPAL2E141), EC 3.1.1.5
   2-Acyl-sn-glycero-3-phosphoethanolamine (n-C14:1) + H2O → sn-Glycero-3-phosphoethanolamine + H+ + tetradecenoate (n-C14:1)  (cytosol)
   Genes: HMPREF9975_RS04125 or HMPREF9975_RS03360 or WP_002468019.1 or WP_002489440.1

167. Lysophospholipase L2 (2-acylglycerophosphoethanolamine, n-C16:0) (LPLIPAL2E160), EC 3.1.1.5
   2-Acyl-sn-glycero-3-phosphoethanolamine (n-C16:0) + H2O → sn-Glycero-3-phosphoethanolamine + H+ + Hexadecanoate (n-C16:0)  (cytosol)
   Genes: WP_002468019.1 or HMPREF9975_RS03360 or HMPREF9975_RS04125 or WP_002489440.1

168. Lysophospholipase L2 (2-acylglycerophosphoethanolamine, n-C16:1) (LPLIPAL2E161), EC 3.1.1.5
   2-Acyl-sn-glycero-3-phosphoethanolamine (n-C16:1) + H2O → sn-Glycero-3-phosphoethanolamine + H+ + Hexadecenoate (n-C16:1)  (cytosol)
   Genes: WP_002468019.1 or HMPREF9975_RS03360 or HMPREF9975_RS04125 or WP_002489440.1

169. Lysophospholipase L2 (2-acylglycerophosphoethanolamine, n-C18:0) (LPLIPAL2E180), EC 3.1.1.5
   2-Acyl-sn-glycero-3-phosphoethanolamine (n-C18:0) + H2O → sn-Glycero-3-phosphoethanolamine + H+ + octadecanoate (n-C18:0)  (cytosol)
   Genes: HMPREF9975_RS04125 or WP_002468019.1 or HMPREF9975_RS03360 or WP_002489440.1

170. Lysophospholipase L2 (2-acylglycerophosphoethanolamine, n-C18:1) (LPLIPAL2E181), EC 3.1.1.5
   2-Acyl-sn-glycero-3-phosphoethanolamine (n-C18:1) + H2O → sn-Glycero-3-phosphoethanolamine + H+ + octadecenoate (n-C18:1)  (cytosol)
   Genes: WP_002489440.1 or HMPREF9975_RS03360 or WP_002468019.1 or HMPREF9975_RS04125

171. Lysophospholipase L2 (2-acylglycerophosphoglycerol, n-C12:0) (LPLIPAL2G120), EC 3.1.1.5
   2-Acyl-sn-glycero-3-phosphoglycerol (n-C12:0) + H2O → laurate + Glycerophosphoglycerol + H+  (cytosol)
   Genes: WP_002489440.1 or HMPREF9975_RS03360 or WP_002468019.1 or HMPREF9975_RS04125

172. Lysophospholipase L2 (2-acylglycerophosphoglycerol, n-C14:0) (LPLIPAL2G140), EC 3.1.1.5
   2-Acyl-sn-glycero-3-phosphoglycerol (n-C14:0) + H2O → Glycerophosphoglycerol + H+ + tetradecanoate (n-C14:0)  (cytosol)
   Genes: WP_002489440.1 or HMPREF9975_RS04125 or HMPREF9975_RS03360 or WP_002468019.1

173. Lysophospholipase L2 (2-acylglycerophosphoglycerol, n-C14:1) (LPLIPAL2G141), EC 3.1.1.5
   2-Acyl-sn-glycero-3-phosphoglycerol (n-C14:1) + H2O → Glycerophosphoglycerol + H+ + tetradecenoate (n-C14:1)  (cytosol)
   Genes: HMPREF9975_RS04125 or WP_002468019.1 or HMPREF9975_RS03360 or WP_002489440.1

174. Lysophospholipase L2 (2-acylglycerophosphoglycerol, n-C16:0) (LPLIPAL2G160), EC 3.1.1.5
   2-Acyl-sn-glycero-3-phosphoglycerol (n-C16:0) + H2O → Glycerophosphoglycerol + H+ + Hexadecanoate (n-C16:0)  (cytosol)
   Genes: WP_002489440.1 or HMPREF9975_RS04125 or WP_002468019.1 or HMPREF9975_RS03360

175. Lysophospholipase L2 (2-acylglycerophosphoglycerol, n-C16:1) (LPLIPAL2G161), EC 3.1.1.5
   2-Acyl-sn-glycero-3-phosphoglycerol (n-C16:1) + H2O → Glycerophosphoglycerol + H+ + Hexadecenoate (n-C16:1)  (cytosol)
   Genes: HMPREF9975_RS03360 or WP_002468019.1 or HMPREF9975_RS04125 or WP_002489440.1

176. Lysophospholipase L2 (2-acylglycerophosphoglycerol, n-C18:0) (LPLIPAL2G180), EC 3.1.1.5
   2-Acyl-sn-glycero-3-phosphoglycerol (n-C18:0) + H2O → Glycerophosphoglycerol + H+ + octadecanoate (n-C18:0)  (cytosol)
   Genes: HMPREF9975_RS04125 or WP_002468019.1 or HMPREF9975_RS03360 or WP_002489440.1

177. Lysophospholipase L2 (2-acylglycerophosphoglycerol, n-C18:1) (LPLIPAL2G181), EC 3.1.1.5
   2-Acyl-sn-glycero-3-phosphoglycerol (n-C18:1) + H2O → Glycerophosphoglycerol + H+ + octadecenoate (n-C18:1)  (cytosol)
   Genes: WP_002489440.1 or HMPREF9975_RS04125 or HMPREF9975_RS03360 or WP_002468019.1